A KEGG organism pathway
Organism: Yersinia enterocolitica 2516-87 (Prokaryotes > Bacteria > Enterobacteria > Yersinia)
Derived from the reference map by orthology, which does not show that the pathway is active here.

[Reaction sequence 1]
1) Pyruvate => (S)-2-Acetolactate. (S)-2-Acetolactate + CO2 <=> 2 Pyruvate (R00226, EC 2.2.1.6). Catalysed by acetolactate synthase I/II/III large subunit: alsS (CH48_1468), ilvB (CH48_1835), ilvB (CH48_3759), ilvB (CH48_944); acetolactate synthase I/III small subunit: ilvN (CH48_3758), ilvN (CH48_943); acetolactate synthase II small subunit: ilvM (CH48_1836).
2) (S)-2-Acetolactate <=> 3-Hydroxy-3-methyl-2-oxobutanoic acid (R05071, EC 1.1.1.86). Catalysed by ketol-acid reductoisomerase: ilvC (CH48_1844).
3) 3-Hydroxy-3-methyl-2-oxobutanoic acid => (R)-2,3-Dihydroxy-3-methylbutanoate. (R)-2,3-Dihydroxy-3-methylbutanoate + NADP+ <=> 3-Hydroxy-3-methyl-2-oxobutanoic acid + NADPH + H+ (R04440, EC 1.1.1.86). Catalysed by ketol-acid reductoisomerase: ilvC.
Alternative to steps 2-3: (S)-2-Acetolactate => (R)-2,3-Dihydroxy-3-methylbutanoate. (R)-2,3-Dihydroxy-3-methylbutanoate + NADP+ <=> (S)-2-Acetolactate + NADPH + H+ (R04439, EC 1.1.1.86). Catalysed by ketol-acid reductoisomerase: ilvC.
4) (R)-2,3-Dihydroxy-3-methylbutanoate => 3-Methyl-2-oxobutanoic acid. (R)-2,3-Dihydroxy-3-methylbutanoate <=> 3-Methyl-2-oxobutanoic acid + H2O (R04441, EC 4.2.1.9). Catalysed by dihydroxy-acid dehydratase: ilvD (CH48_1838).
5) 3-Methyl-2-oxobutanoic acid <=> L-Valine. L-Valine + 2-Oxoglutarate <=> 3-Methyl-2-oxobutanoic acid + L-Glutamate (R01214, EC 2.6.1.42). Catalysed by branched-chain amino acid aminotransferase: ilvE (CH48_1837).
6) New starting compound: 2-Oxobutanoate => (S)-2-Aceto-2-hydroxybutanoate. Pyruvate + 2-Oxobutanoate <=> (S)-2-Aceto-2-hydroxybutanoate + CO2 (R08648, EC 2.2.1.6). Catalysed by acetolactate synthase I/II/III large subunit: alsS, ilvB; acetolactate synthase I/III small subunit: ilvN; acetolactate synthase II small subunit: ilvM.
7) (S)-2-Aceto-2-hydroxybutanoate <=> (R)-3-Hydroxy-3-methyl-2-oxopentanoate (R05069, EC 1.1.1.86). Catalysed by ketol-acid reductoisomerase: ilvC.
8) (R)-3-Hydroxy-3-methyl-2-oxopentanoate => (R)-2,3-Dihydroxy-3-methylpentanoate. (R)-2,3-Dihydroxy-3-methylpentanoate + NADP+ <=> (R)-3-Hydroxy-3-methyl-2-oxopentanoate + NADPH + H+ (R05068, EC 1.1.1.86). Catalysed by ketol-acid reductoisomerase: ilvC.
9) (R)-2,3-Dihydroxy-3-methylpentanoate => (S)-3-Methyl-2-oxopentanoic acid. (R)-2,3-Dihydroxy-3-methylpentanoate <=> (S)-3-Methyl-2-oxopentanoic acid + H2O (R05070, EC 4.2.1.9). Catalysed by dihydroxy-acid dehydratase: ilvD.
10) (S)-3-Methyl-2-oxopentanoic acid <=> L-Isoleucine. L-Isoleucine + 2-Oxoglutarate <=> (S)-3-Methyl-2-oxopentanoic acid + L-Glutamate (R02199, EC 2.6.1.42). Catalysed by branched-chain amino acid aminotransferase: ilvE.

[Reaction sequence 2]
1) Oxaloacetate + Acetyl-CoA => Citrate. Citrate + CoA <=> Acetyl-CoA + H2O + Oxaloacetate (R00351, EC 2.3.3.1). Catalysed by citrate synthase: gltA (CH48_2877).
2) Citrate => Isocitrate. Citrate <=> cis-Aconitate + H2O (R01325, EC 4.2.1.3). Catalysed by aconitate hydratase: acnA (CH48_3892); aconitate hydratase 2 / 2-methylisocitrate dehydratase: acnB (CH48_902). Then: Isocitrate <=> cis-Aconitate + H2O (R01900, EC 4.2.1.3). Catalysed by aconitate hydratase: acnA; aconitate hydratase 2 / 2-methylisocitrate dehydratase: acnB. Alternatively: Citrate <=> Isocitrate (R01324, EC 4.2.1.3). Catalysed by aconitate hydratase: acnA; aconitate hydratase 2 / 2-methylisocitrate dehydratase: acnB.
3) Isocitrate => 2-Oxoglutarate. Isocitrate + NADP+ <=> Oxalosuccinate + NADPH + H+ (R01899, EC 1.1.1.42). Catalysed by isocitrate dehydrogenase: icd (CH48_4106). Then: Oxalosuccinate <=> 2-Oxoglutarate + CO2 (R00268, EC 1.1.1.42). Catalysed by isocitrate dehydrogenase: icd. Alternatively: Isocitrate + NADP+ <=> 2-Oxoglutarate + CO2 + NADPH + H+ (R00267, EC 1.1.1.42). Catalysed by isocitrate dehydrogenase: icd.

[Reaction sequence 3]
1) L-Glutamate => N-Acetyl-L-glutamate. Acetyl-CoA + L-Glutamate <=> CoA + N-Acetyl-L-glutamate (R00259, EC 2.3.1.1). Catalysed by amino-acid N-acetyltransferase: argA (CH48_760).
2) N-Acetyl-L-glutamate => N-Acetyl-L-glutamate 5-phosphate. ATP + N-Acetyl-L-glutamate <=> ADP + N-Acetyl-L-glutamate 5-phosphate (R02649, EC 2.7.2.8). Catalysed by acetylglutamate kinase: argB (CH48_1801).
3) N-Acetyl-L-glutamate 5-phosphate => N-Acetyl-L-glutamate 5-semialdehyde. N-Acetyl-L-glutamate 5-semialdehyde + Orthophosphate + NADP+ <=> N-Acetyl-L-glutamate 5-phosphate + NADPH + H+ (R03443, EC 1.2.1.38). Catalysed by N-acetyl-gamma-glutamyl-phosphate reductase: argC (CH48_1800).
4) N-Acetyl-L-glutamate 5-semialdehyde => N-Acetylornithine. N-Acetylornithine + 2-Oxoglutarate <=> N-Acetyl-L-glutamate 5-semialdehyde + L-Glutamate (R02283, EC 2.6.1.11). Catalysed by acetylornithine/N-succinyldiaminopimelate aminotransferase: astC (CH48_1399).
5) N-Acetylornithine => L-Ornithine. N-Acetylornithine + H2O <=> Acetate + L-Ornithine (R00669, EC 3.5.1.16). Catalysed by acetylornithine deacetylase: argE (CH48_1799).

[Reaction sequence 4]
1) 3-Methyl-2-oxobutanoic acid + Acetyl-CoA => alpha-Isopropylmalate. alpha-Isopropylmalate + CoA <=> Acetyl-CoA + 3-Methyl-2-oxobutanoic acid + H2O (R01213, EC 2.3.3.13). Catalysed by 2-isopropylmalate synthase: leuA (CH48_948).
2) alpha-Isopropylmalate => (2R,3S)-3-Isopropylmalate. alpha-Isopropylmalate <=> 2-Isopropylmaleate + H2O (R03968, EC 4.2.1.33). Catalysed by 3-isopropylmalate/(R)-2-methylmalate dehydratase large subunit: leuC (CH48_950); 3-isopropylmalate/(R)-2-methylmalate dehydratase small subunit: leuD (CH48_951). Then: (2R,3S)-3-Isopropylmalate <=> 2-Isopropylmaleate + H2O (R04001, EC 4.2.1.33). Catalysed by 3-isopropylmalate/(R)-2-methylmalate dehydratase large subunit: leuC; 3-isopropylmalate/(R)-2-methylmalate dehydratase small subunit: leuD.
3) (2R,3S)-3-Isopropylmalate => 4-Methyl-2-oxopentanoate. (2R,3S)-3-Isopropylmalate + NAD+ <=> (2S)-2-Isopropyl-3-oxosuccinate + NADH + H+ (R04426, EC 1.1.1.85). Catalysed by 3-isopropylmalate dehydrogenase: leuB (CH48_949). Then: 4-Methyl-2-oxopentanoate + CO2 <=> (2S)-2-Isopropyl-3-oxosuccinate (R01652). Non-enzymatic.

[Reaction sequence 5]
1) Pyruvate + Thiamin diphosphate => 2-(alpha-Hydroxyethyl)thiamine diphosphate. Pyruvate + Thiamin diphosphate <=> 2-(alpha-Hydroxyethyl)thiamine diphosphate + CO2 (R00014, EC 1.2.4.1, 2.2.1.6). Catalysed by pyruvate dehydrogenase E1 component: aceE (CH48_908); acetolactate synthase I/II/III large subunit: alsS, ilvB; acetolactate synthase I/III small subunit: ilvN; acetolactate synthase II small subunit: ilvM.
2) 2-(alpha-Hydroxyethyl)thiamine diphosphate + Enzyme N6-(lipoyl)lysine <=> [Dihydrolipoyllysine-residue acetyltransferase] S-acetyldihydrolipoyllysine + Thiamin diphosphate (R03270, EC 1.2.4.1). Catalysed by pyruvate dehydrogenase E1 component: aceE.
3) [Dihydrolipoyllysine-residue acetyltransferase] S-acetyldihydrolipoyllysine => Acetyl-CoA + Enzyme N6-(dihydrolipoyl)lysine. Acetyl-CoA + Enzyme N6-(dihydrolipoyl)lysine <=> CoA + [Dihydrolipoyllysine-residue acetyltransferase] S-acetyldihydrolipoyllysine (R02569, EC 2.3.1.12). Catalysed by pyruvate dehydrogenase E2 component (dihydrolipoyllysine-residue acetyltransferase): aceF (CH48_907).
Alternative to steps 1-3: Pyruvate => Acetyl-CoA. Pyruvate + CoA + NAD+ <=> Acetyl-CoA + CO2 + NADH + H+ (R00209, EC 1.2.1.104). Catalysed by pyruvate dehydrogenase E1 component: aceE; dihydrolipoyl dehydrogenase: CH48_1810, lpdA (CH48_906); pyruvate dehydrogenase E2 component (dihydrolipoyllysine-residue acetyltransferase): aceF. Alternatively: 2 Reduced ferredoxin + Acetyl-CoA + CO2 + 2 H+ <=> 2 Oxidized ferredoxin + Pyruvate + CoA (R01196, EC 1.2.7.1). Catalysed by pyruvate-ferredoxin/flavodoxin oxidoreductase: nifJ (CH48_3723). Alternatively: Pyruvate + CoA + Oxidized flavodoxin <=> Acetyl-CoA + CO2 + Reduced flavodoxin (R10866, EC 1.2.8.1). Catalysed by pyruvate-ferredoxin/flavodoxin oxidoreductase: nifJ.
4) Enzyme N6-(dihydrolipoyl)lysine => Enzyme N6-(lipoyl)lysine. Enzyme N6-(dihydrolipoyl)lysine + NAD+ <=> Enzyme N6-(lipoyl)lysine + NADH + H+ (R07618, EC 1.8.1.4). Catalysed by dihydrolipoyl dehydrogenase: CH48_1810, lpdA.

[Reaction sequence 6 (genes listed for only part of it)]
1) Pyruvate => (R)-2-Methylmalate. Reaction R07399. No gene is listed for this step.
2) (R)-2-Methylmalate => 2-Methylmaleate. (R)-2-Methylmalate <=> 2-Methylmaleate + H2O (R03896, EC 4.2.1.35). Catalysed by 3-isopropylmalate/(R)-2-methylmalate dehydratase large subunit: leuC; 3-isopropylmalate/(R)-2-methylmalate dehydratase small subunit: leuD.
3) 2-Methylmaleate => D-erythro-3-Methylmalate. 2-Methylmaleate + H2O <=> D-erythro-3-Methylmalate (R03898, EC 4.2.1.35). Catalysed by 3-isopropylmalate/(R)-2-methylmalate dehydratase large subunit: leuC; 3-isopropylmalate/(R)-2-methylmalate dehydratase small subunit: leuD.
4) D-erythro-3-Methylmalate => 2-Oxobutanoate. 2-Oxobutanoate + CO2 + NADH + H+ <=> D-erythro-3-Methylmalate + NAD+ (R00994, EC 1.1.1.85). Catalysed by 3-isopropylmalate dehydrogenase: leuB.

[Further reactions]
L-Aspartate => 4-Phospho-L-aspartate. ATP + L-Aspartate <=> ADP + 4-Phospho-L-aspartate (R00480, EC 2.7.2.4). Catalysed by aspartate kinase: CH48_2030.
4-Phospho-L-aspartate => L-Aspartate 4-semialdehyde. L-Aspartate 4-semialdehyde + Orthophosphate + NADP+ <=> 4-Phospho-L-aspartate + NADPH + H+ (R02291, EC 1.2.1.11). Catalysed by aspartate-semialdehyde dehydrogenase: asd (CH48_1469).
2-Oxoglutarate <=> L-Glutamate. L-Alanine + 2-Oxoglutarate <=> Pyruvate + L-Glutamate (R00258, EC 2.6.1.2). Catalysed by alanine-synthesizing transaminase: CH48_313.
Links 2-Oxoglutarate + L-Phenylalanine and L-Glutamate + Phenylpyruvate. L-Phenylalanine + 2-Oxoglutarate <=> Phenylpyruvate + L-Glutamate (R00694, EC 2.6.1.1). Catalysed by aspartate aminotransferase: aspC (CH48_92).
Links 2-Oxoglutarate + L-Tyrosine and L-Glutamate + 3-(4-Hydroxyphenyl)pyruvate. L-Tyrosine + 2-Oxoglutarate <=> 3-(4-Hydroxyphenyl)pyruvate + L-Glutamate (R00734, EC 2.6.1.1). Catalysed by aspartate aminotransferase: aspC.
2-Oxoglutarate => Succinyl-CoA. 2-Oxoglutarate + CoA + NAD+ <=> Succinyl-CoA + CO2 + NADH + H+ (R08549, EC 1.2.1.105). Catalysed by 2-oxoglutarate dehydrogenase E1 component: sucA (CH48_2882); dihydrolipoyl dehydrogenase: CH48_1810, lpdA; 2-oxoglutarate dehydrogenase E2 component (dihydrolipoamide succinyltransferase): sucB (CH48_2883).
2-Oxoadipate => Glutaryl-CoA. 2-Oxoadipate + CoA + NAD+ <=> Glutaryl-CoA + CO2 + NADH + H+ (R01933, EC 1.2.1.-). Catalysed by dihydrolipoyl dehydrogenase: CH48_1810, lpdA; 2-oxoglutarate dehydrogenase E2 component (dihydrolipoamide succinyltransferase): sucB.
(S)-2-Acetolactate => (R)-Acetoin. (S)-2-Acetolactate <=> (R)-Acetoin + CO2 (R02948, EC 4.1.1.5). Catalysed by acetolactate decarboxylase: budA (CH48_1467).
3-Methyl-2-oxobutanoic acid => 2-Methylpropanoyl-CoA. 3-Methyl-2-oxobutanoic acid + CoA + NAD+ <=> 2-Methylpropanoyl-CoA + CO2 + NADH + H+ (R01210, EC 1.2.1.25). Catalysed by dihydrolipoyl dehydrogenase: CH48_1810, lpdA.
2-Oxobutanoate <=> (S)-2-Aminobutanoate. (S)-2-Aminobutanoate + 2-Oxoglutarate <=> 2-Oxobutanoate + L-Glutamate (R10991, EC 2.6.1.42). Catalysed by branched-chain amino acid aminotransferase: ilvE.
(S)-3-Methyl-2-oxopentanoic acid => (S)-2-Methylbutanoyl-CoA. (S)-3-Methyl-2-oxopentanoic acid + CoA + NAD+ <=> (S)-2-Methylbutanoyl-CoA + CO2 + NADH + H+ (R03171, EC 1.2.1.25). Catalysed by dihydrolipoyl dehydrogenase: CH48_1810, lpdA.
Oxaloacetate <=> L-Aspartate. L-Aspartate + 2-Oxoglutarate <=> Oxaloacetate + L-Glutamate (R00355, EC 2.6.1.1). Catalysed by aspartate aminotransferase: aspC.
alpha-Isopropylmalate => (2R,3S)-3-Isopropylmalate. (2R,3S)-3-Isopropylmalate <=> alpha-Isopropylmalate (R10170, EC 4.2.1.33). Catalysed by 3-isopropylmalate/(R)-2-methylmalate dehydratase large subunit: leuC; 3-isopropylmalate/(R)-2-methylmalate dehydratase small subunit: leuD.
(2R,3S)-3-Isopropylmalate => 4-Methyl-2-oxopentanoate. (2R,3S)-3-Isopropylmalate + NAD+ <=> 4-Methyl-2-oxopentanoate + CO2 + NADH + H+ (R10052, EC 1.1.1.85). Catalysed by 3-isopropylmalate dehydrogenase: leuB.
4-Methyl-2-oxopentanoate <=> L-Leucine. L-Leucine + 2-Oxoglutarate <=> 4-Methyl-2-oxopentanoate + L-Glutamate (R01090, EC 2.6.1.42). Catalysed by branched-chain amino acid aminotransferase: ilvE.
4-Methyl-2-oxopentanoate => 3-Methylbutanoyl-CoA. 4-Methyl-2-oxopentanoate + CoA + NAD+ <=> 3-Methylbutanoyl-CoA + CO2 + NADH + H+ (R01651, EC 1.2.1.25). Catalysed by dihydrolipoyl dehydrogenase: CH48_1810, lpdA.
2-(2'-Methylthio)ethylmalic acid <=> 3-(2'-Methylthio)ethylmalic acid (R08620, EC 4.2.1.170). Catalysed by 3-isopropylmalate/(R)-2-methylmalate dehydratase large subunit: leuC.
Links 2-Oxo-5-methylthiopentanoic acid and Homomethionine. 2-Oxo-5-methylthiopentanoic acid + L-Amino acid <=> Homomethionine + 2-Oxo acid (R08622, EC 2.6.1.-). Catalysed by branched-chain amino acid aminotransferase: ilvE.
2-(3'-Methylthio)propylmalic acid <=> 3-(3'-Methylthio)propylmalic acid (R08624, EC 4.2.1.170). Catalysed by 3-isopropylmalate/(R)-2-methylmalate dehydratase large subunit: leuC.
Links 2-Oxo-6-methylthiohexanoic acid and Dihomomethionine. 2-Oxo-6-methylthiohexanoic acid + L-Amino acid <=> Dihomomethionine + 2-Oxo acid (R08626, EC 2.6.1.-). Catalysed by branched-chain amino acid aminotransferase: ilvE.
2-(4'-Methylthio)butylmalic acid <=> 3-(4'-Methylthio)butylmalic acid (R08628, EC 4.2.1.170). Catalysed by 3-isopropylmalate/(R)-2-methylmalate dehydratase large subunit: leuC.
2-(5'-Methylthio)pentylmalic acid <=> 3-(5'-Methylthio)pentylmalic acid (R08634, EC 4.2.1.170). Catalysed by 3-isopropylmalate/(R)-2-methylmalate dehydratase large subunit: leuC.
2-(6'-Methylthio)hexylmalic acid <=> 3-(6'-Methylthio)hexylmalic acid (R08641, EC 4.2.1.170). Catalysed by 3-isopropylmalate/(R)-2-methylmalate dehydratase large subunit: leuC.
2-(7'-Methylthio)heptylmalic acid <=> 3-(7'-Methylthio)heptylmalic acid (R08645, EC 4.2.1.170). Catalysed by 3-isopropylmalate/(R)-2-methylmalate dehydratase large subunit: leuC.

Name of this pathway: 2-Oxocarboxylic acid metabolism - Yersinia enterocolitica 2516-87
KEGG pathway yet01210
Class: Pathway map

[Modules complete in this genome]
Valine/isoleucine biosynthesis, pyruvate => valine / 2-oxobutanoate => isoleucine (M00019)
Ornithine biosynthesis, glutamate => ornithine (M00028)
Citrate cycle, first carbon oxidation, oxaloacetate => 2-oxoglutarate (M00010)
Citrate cycle, second carbon oxidation, 2-oxoglutarate => oxaloacetate (M00011)
Leucine biosynthesis, 2-oxoisovalerate => 2-oxoisocaproate (M00432)
Pyruvate oxidation, pyruvate => acetyl-CoA (M00307)
